Cysteine Metabolism in an organism or community that the file does not name
Subsystem of iHN637_CO2 (FrekMown/chemocobra), a genome-scale metabolic model of an organism or community that the file does not name. It holds 5 reactions and 5 genes.
The model file names no subsystems; reactions are grouped by the subsystem or pathway that their identifiers have in BiGG, VMH, KEGG or MetaCyc, so a group may be only a fragment of its pathway.

reaction | equation | compartment | EC | gene rule | PMID
CYSSADS: L-cysteine sulfinic acid desulfurase | 3-Sulfino-L-alanine + 2 H+ -> L-Alanine + Sulfur dioxide | cytosol | 4.1.1.12, 4.4.1.1 | CLJU_RS16400 | -
SADT2: Sulfate adenyltransferase | ATP + GTP + H2O + Sulfate -> Adenosine 5'-phosphosulfate + GDP + Phosphate + Diphosphate | cytosol | 2.7.7.4 | - | -
SERAT: Serine O-acetyltransferase | Acetyl-CoA + L-Serine <-> O-Acetyl-L-serine + CoA | cytosol | 2.3.1.30 | CLJU_RS19350 | -
CYSS: Cysteine synthase | O-Acetyl-L-serine + Hydrogen sulfide -> Acetate + L-Cysteine + H+ | cytosol | 2.5.1.47, 2.5.1.65 | CLJU_RS11990 or CLJU_RS19355 | -
CYSDS: Cysteine Desulfhydrase | L-Cysteine + H2O -> Hydrogen sulfide + Ammonium + Pyruvate | cytosol | 4.4.1.1, 4.4.1.28, 4.4.1.8 | CLJU_RS11995 | -

Genes: CLJU_RS11995, CLJU_RS11990, CLJU_RS19355, CLJU_RS16400, CLJU_RS19350